One subsystem of AGORA2 Streptococcus agalactiae GB00535, a genome-scale metabolic model of Streptococcus agalactiae GB00535, version 2.01: 7 reactions and 6 genes.

reaction | equation | compartment | EC | gene rule | PMID
Erythrose 4-phosphate dehydrogenase | D-Erythrose 4-phosphate + H2O + NAD+ ⇌ 4-Phospho-D-erythronate + 2 H+ + NADH | cytosol | 1.2.1.72 | 1154916.3.1441.peg | -
Pyridoxine biosynthesis glutamine amidotransferase | Glyceraldehyde 3-phosphate + L-glutamine + D-ribulose 5-phosphate(2-) → L-glutamate + 3 H2O + H+ + phosphate + Pyridoxal 5-phosphate | cytosol | 2.4.2.- | - | -
O-Phospho-4-hydroxy-L-threonine:2-oxoglutarate aminotransferase | L-glutamate + 2-Oxo-3-hydroxy-4-phosphobutanoate ⇌ 2-Oxoglutarate + O-Phospho-4-hydroxy-L-threonine | cytosol | 2.6.1.52 | 1154916.3.1069.peg | -
4-Hydroxy-L-threonine synthase | H2O + O-Phospho-4-hydroxy-L-threonine → 4-Hydroxy-L-threonine + phosphate | cytosol | 4.2.3.1 | WP_001029137.1 or SAG0325_RS119140 | -
Pyridoxamine Kinase | ATP + Pyridoxamine → ADP + H+ + Pyridoxamine 5-phosphate | cytosol | 2.7.1.35 | SAG0325_RS111370 or WP_001220328.1 | -
Pyridoxal Kinase | ATP + Pyridoxal → ADP + H+ + Pyridoxal 5-phosphate | cytosol | 2.7.1.35 | SAG0325_RS111370 or WP_001220328.1 | -
Pyridoxine Kinase | ATP + Pyridoxine → ADP + H+ + Pyridoxine 5-phosphate | cytosol | 2.7.1.35 | WP_001220328.1 or SAG0325_RS111370 | -

Subsystem: Vitamin B6 metabolism